One subsystem of AGORA2 Campylobacter coli 2548, a genome-scale metabolic model of Campylobacter coli 2548, version 2.01: 3 reactions and 3 genes.

reaction | equation | compartment | EC | gene rule | PMID
2-Isopentenyl-diphosphate:ATP delta2-isopentenyltransferase | ATP + Dimethylallyl diphosphate + proton <=> Isopentenyladenosine-5-triphosphate + Diphosphate | cytosol | - | WP_002788390.1 or CCO105_RS02725 | -
O-Acetyl-L-serine acetate-lyase (adding N6-substituted adenine) | O-Acetyl-L-serine + trans-Zeatin <=> Acetate + proton + Lupinate | cytosol | - | FOC43_RS04040 | -
2-Isopentenyl-diphosphate:ADP delta2-isopentenyltransferase | ADP + Dimethylallyl diphosphate + proton <=> Isopnetenyladenosine-5-diphosphate + Diphosphate | cytosol | - | WP_002788390.1 or CCO105_RS02725 | -

Subsystem: Zeatin biosynthesis